B_fragilis_enterotoxigenic (behzadk/ParaGEM): Alanine and Aspartate Metabolism
Organism: an organism or community that the file does not name
8 reactions and 12 genes.
The model file names no subsystems; reactions are grouped by the subsystem or pathway that their identifiers have in BiGG, VMH, KEGG or MetaCyc, so a group may be only a fragment of its pathway.

1. Alanine racemase (ALAR), EC 5.1.1.1
   L-Alanine ⇌ D-Alanine  (cytosol)
   Genes: ATCC43860_00974

2. L-alanine transaminase (ALATA_L), EC 2.6.1.2
   2-Oxoglutarate + L-Alanine ⇌ L-Glutamate + Pyruvate  (cytosol)
   Genes: ATCC43860_00429

3. Aspartate transaminase (ASPTA), EC 2.6.1.1
   2-Oxoglutarate + L-Aspartate ⇌ L-Glutamate + Oxaloacetate  (cytosol)
   Genes: ATCC43860_00124 or ATCC43860_00429 or ATCC43860_02081 or ATCC43860_02388 or ATCC43860_02700 or ATCC43860_03117

4. L-asparaginase (ASNNpp), EC 3.5.1.38
   L-Asparagine + H2O → L-Aspartate + Ammonium  (periplasm)
   Genes: ATCC43860_00108 or ATCC43860_00223

5. L-asparaginase (ASNN), EC 3.5.1.38
   L-Asparagine + H2O → L-Aspartate + Ammonium  (cytosol)
   Genes: ATCC43860_00108 or ATCC43860_00223

6. Asparagine synthase (glutamine-hydrolysing) (ASNS1), EC 6.3.5.4
   L-Aspartate + ATP + L-Glutamine + H2O → AMP + L-Asparagine + L-Glutamate + H+ + Diphosphate  (cytosol)
   Genes: ATCC43860_00129

7. Asparagine synthetase (ASNS2), EC 6.3.1.1
   L-Aspartate + ATP + Ammonium → AMP + L-Asparagine + H+ + Diphosphate  (cytosol)
   Genes: ATCC43860_01918

8. L-aspartase (ASPT), EC 4.3.1.1
   L-Aspartate → Fumarate + Ammonium  (cytosol)
   Genes: ATCC43860_00225

Genes: ATCC43860_00974, ATCC43860_00429, ATCC43860_00108, ATCC43860_00223, ATCC43860_00129, ATCC43860_01918, ATCC43860_00225, ATCC43860_00124, ATCC43860_02081, ATCC43860_02388, ATCC43860_02700, ATCC43860_03117